PaL2_transposed_filled_constrained (YahyaFarooqi/AntiGEM): Membrane bioenergetics
Organism: Bacillus subtilis subsp. subtilis str. 168
3 reactions and 10 genes.
The model file names no subsystems; reactions are grouped by the subsystem or pathway that their identifiers have in BiGG, VMH, KEGG or MetaCyc, so a group may be only a fragment of its pathway.

- 2 Ferricytochrome c C42H50FeN8O6S2 [cytosol] + H+ [cytosol] + Menaquinol 7 [cytosol] => 2 Ferrocytochrome c C42H50FeN8O6S2 [cytosol] + 3 H+ [extracellular space] + Menaquinone 7 [cytosol]. Cytochrome c reductase  menaquinol 7 3 protons, encoded by qcrA and qcrB and qcrC.
- 2 Ferrocytochrome c C42H50FeN8O6S2 [cytosol] + 6 H+ [cytosol] + 0.5 O2 [cytosol] => 2 Ferricytochrome c C42H50FeN8O6S2 [cytosol] + H2O [cytosol] + 4 H+ [extracellular space]. Cytochrome c oxidase  He   2 (EC 1.9.3.1), encoded by ctaC and ctaD and ctaE and ctaF.
- H+ + Menaquinone 7 + NADH => Menaquinol 7 + NAD+ in the cytosol. NADH dehydrogenase  Menaquinone 7  no proton, encoded by yutJ or ndh or yumB.